bin_10_operams (gzampieri/coco_paper): genome-scale metabolic model of an organism or community that the file does not name
File bin_10_operams.xml in the GitHub repository gzampieri/coco_paper.
Description: This model was built with CarveMe version 1.4.1

The model has 1454 reactions, 1030 metabolites and 744 genes. Metabolites by compartment: cytosol 771, periplasm 133, extracellular space 126.
The model file names no subsystems; reactions are grouped by the subsystem or pathway that their identifiers have in BiGG, VMH, KEGG or MetaCyc, so a group may be only a fragment of its pathway.

Subsystems (reactions, genes):
- Exchange and demand reactions: 132, 0
- Cell Envelope Biosynthesis: 115, 46
- Cofactor and Prosthetic Group Biosynthesis: 106, 92
- Glycerophospholipid metabolism: 98, 16
- Transport: 79, 72
- Alternate Carbon Metabolism: 78, 59
- Transport, Inner Membrane: 77, 49
- Nucleotide Salvage Pathway: 71, 34
- Membrane Lipid Metabolism: 52, 35
- Transport, Outer Membrane Porin: 35, 0
- Inorganic Ion Transport and Metabolism: 33, 23
- Arginine and proline metabolism: 32, 34
- Oxidative Phosphorylation: 31, 35
- Tyrosine, Tryptophan, and Phenylalanine Metabolism: 24, 24
- Methionine Metabolism: 21, 17
- Reactions with no subsystem: 21, 21
- Glycolysis / Gluconeogenesis: 21, 27
- Purine and Pyrimidine Biosynthesis: 20, 20
- Transport, extracellular: 19, 12
- Amino acids and related molecules: 19, 13
- Valine, leucine, and isoleucine metabolism: 16, 13
- Murein Recycling: 16, 8
- Fatty Acid Metabolism: 15, 2
- Cysteine Metabolism: 14, 21
- Fatty acid synthesis: 14, 11
- Murein Biosynthesis: 13, 6
- Citric Acid Cycle: 13, 15
- Threonine and Lysine Metabolism: 13, 14
- Amino Acid Metabolism: 10, 6
- Energy Metabolism: 10, 11
- Glycine and Serine Metabolism: 10, 13
- Transport, Outer Membrane: 9, 0
- Vitamins and Cofactor Biosynthesis: 9, 6
- Aromatic Compounds Degradation, B Ketoadipate pathway: 8, 5
- Pyruvate metabolism: 8, 12
- Histidine metabolism: 8, 8
- Folate Metabolism: 8, 10
- Lipids: 7, 13
- Valine, leucine and isoleucine degradation: 7, 9
- Phosphate and sulfur: 7, 1
- Alanine and Aspartate Metabolism: 6, 11
- Carbohydrates and related molecules: 6, 6
- Pentose phosphate pathway: 6, 6
- 4 hydroxyphenylacetate catabolism: 5, 2
- Coenzymes and prosthetic groups: 5, 6
- Glycine, serine and threonine metabolism: 5, 4
- Central Metabolism: 5, 14
- Aromatic Compound degradation: 4, 1
- Glutamate metabolism: 4, 8
- Anaplerotic Reactions: 4, 4
- NAD Metabolism: 4, 3
- Fatty Acid Degradation: 3, 7
- Nucleotide Metabolism: 3, 3
- Methylglyoxal Metabolism: 3, 3
- ATP-driven transport: 3, 7
- Membrane bioenergetics: 3, 5
- Fatty acid activation: 3, 3
- Glyoxylate and dicarboxylate metabolism: 3, 2
- Galactose metabolism: 3, 0
- Glyoxylate Metabolism: 3, 3
- Nitrogen metabolism: 3, 3
- TCA cycle: 3, 5
- Nucleotides and nucleic acids: 3, 5
- Propanoate metabolism: 2, 4
- Nucleotides: 2, 3
- Tryptophan metabolism: 2, 2
- Purine metabolism: 2, 1
- Sulfur metabolism: 2, 2
- Aromatic Compounds Degradation, Toluene Pathway: 2, 2
- Other Amino Acid Metabolism: 2, 3
- Pyrimidine metabolism: 2, 2
- Folate biosynthesis: 2, 2
- Riboflavin metabolism: 2, 2
- Tyrosine metabolism: 2, 3
- Biomass and maintenance functions: 2, 3
- Gluconeogenesis: 2, 0
- Glycogen and sucrose metabolism: 2, 1
- Benzoate degradation: 1, 4
- Alternate Carbon, Butanediol Metabolism: 1, 3
- Purine metabolism (De novo): 1, 2
- Redox Metabolism: 1, 1
- Phenylalanine, tyrosine and tryptophan biosynthesis: 1, 1
- Alternate Carbon and Nitrogen source, Amines and Polyamines Metabolism: 1, 1
- Secondary transporters: 1, 1
- Phenylacetyl-CoA pathway: 1, 3
- Fructose and mannose metabolism: 1, 1
- Starch and sucrose metabolism: 1, 0
- Photosynthesis: 1, 0
- Respiratory chain: 1, 0
- One carbon pool by folate: 1, 2
- Glycerolipid metabolism: 1, 1
- Calvin cycle/Pentose phosphate pathway: 1, 0
- Nitrite metabolism: 1, 1
- Butanoate metabolism: 1, 2
- Terpenoid backbone biosynthesis: 1, 1
- Citrate cycle (TCA cycle): 1, 1
- Fatty acid elongation: 1, 6
- Anaplerotic Pathway: 1, 1
- 1 2 Propanediol Catabolism: 1, 0
- Oxidoreduction of electron transfer metabolites: 1, 4
- Nicotinate and nicotinamide metabolism: 1, 1
- Nitrate Reduction Pathway: 1, 0
- ORN transport: 1, 2
- Photorespiration/Glyoxylate Degredation: 1, 0
- Glycolysis: 1, 1
- Phenylalanine metabolism: 1, 3
- Raffinose Metabolism: 1, 1
- Alanine, aspartate and glutamate metabolism: 1, 0
- SUCC transport: 1, 1
- Lipopolysaccharide biosynthesis: 1, 1
- Cofactor and Prosthetic Group Metabolism: 1, 5
- Thiamine metabolism: 1, 0
- Aminosugar metabolism: 1, 2
- Transport, ABC system: 1, 1

Biomass reaction Biomass reaction: 0.000215957 10-Formyltetrahydrofolate + 0.497466 L-Alanine + 0.000215957 S-Adenosyl-L-methionine + 0.286451 L-Arginine + 0.233442 L-Asparagine + 0.233442 L-Aspartate + 52.4155 ATP + 0.00504062 Calcium + 0.00504062 Chloride + 0.000557809 Coenzyme A + 9.68419e-05 Co2+ + 0.129292 CTP + 0.000686609 Cu2+ + 0.0886878 L-Cysteine + 0.0253397 DATP + 0.0261638 DCTP + 0.0261638 DGTP + 0.0253397 DTTP + 0.000215957 Flavin adenine dinucleotide oxidized + 0.00650293 Fe2+ + 0.00756142 Fe3+ + 0.254849 L-Glutamine + 0.254849 L-Glutamate + 0.59329 Glycine + 0.208303 GTP + 47.0666 H2O + 0.0917461 L-Histidine + 0.281354 L-Isoleucine + 0.189029 Potassium + 0.436303 L-Leucine + 0.332324 L-Lysine + 0.148832 L-Methionine + 0.00840103 Magnesium + 0.000215957 5,10-Methylenetetrahydrofolate + 0.000669178 Mn2+ + 9.68419e-05 Menaquinol 8 + 0.00177318 Nicotinamide adenine dinucleotide + 0.000432883 Nicotinamide adenine dinucleotide phosphate + 0.179414 L-Phenylalanine + 0.214074 L-Proline + 0.000215957 Pyridoxal 5'-phosphate + 0.000215957 Riboflavin + 0.208977 L-Serine + 0.004201 Sulfate + 0.000215957 5,6,7,8-Tetrahydrofolate + 0.000215957 Thiamine diphosphate + 0.245675 L-Threonine + 0.0550478 L-Tryptophan + 0.133541 L-Tyrosine + 0.0968419 Undecaprenyl-diphospho-N-acetylmuramoyl-(N-acetylglucosamine)-L-ala-D-glu-meso-2,6-diaminopimeloyl-D-ala-D-ala + 0.139553 UTP + 0.409798 L-Valine + 0.000330231 Zinc => 52.2462 ADP + 52.2462 H+ + 52.242 Phosphate + 0.749462 Diphosphate